# Thiamine metabolism - Endozoicomonas sp. GU-1
KEGG pathway eng00730
Organism: Endozoicomonas sp. GU-1 (Prokaryotes > Bacteria > other Gammaproteobacteria > Endozoicomonas)
Genes are placed on KEGG's reference pathway by orthology. The organism may not use every step.
Only part of this genome's gene assignments is listed here.
Class: Metabolism > Metabolism of cofactors and vitamins

[Thiamine salvage pathway, HMP/HET => TMP (module M00899, complete in this genome)]
(1) 5-(2-Hydroxyethyl)-4-methylthiazole => 4-Methyl-5-(2-phosphooxyethyl)thiazole. ATP + 5-(2-Hydroxyethyl)-4-methylthiazole <=> ADP + 4-Methyl-5-(2-phosphooxyethyl)thiazole (R04448, EC 2.7.1.50). Catalysed by hydroxyethylthiazole kinase: thiM (O2T12_16545).
(2) New starting compound: 4-Amino-5-hydroxymethyl-2-methylpyrimidine => 4-Amino-2-methyl-5-(phosphooxymethyl)pyrimidine. ATP + 4-Amino-5-hydroxymethyl-2-methylpyrimidine <=> ADP + 4-Amino-2-methyl-5-(phosphooxymethyl)pyrimidine (R03471, EC 2.7.1.49). Catalysed by hydroxymethylpyrimidine/phosphomethylpyrimidine kinase: thiD (O2T12_04465).
(3) 4-Amino-2-methyl-5-(phosphooxymethyl)pyrimidine => 4-Amino-5-hydroxymethyl-2-methylpyrimidine diphosphate. ATP + 4-Amino-2-methyl-5-(phosphooxymethyl)pyrimidine <=> ADP + 4-Amino-5-hydroxymethyl-2-methylpyrimidine diphosphate (R04509, EC 2.7.4.7). Catalysed by hydroxymethylpyrimidine/phosphomethylpyrimidine kinase: thiD.
(4) 4-Amino-5-hydroxymethyl-2-methylpyrimidine diphosphate + 4-Methyl-5-(2-phosphooxyethyl)thiazole => Thiamin monophosphate. 4-Amino-5-hydroxymethyl-2-methylpyrimidine diphosphate + 4-Methyl-5-(2-phosphooxyethyl)thiazole <=> Diphosphate + Thiamin monophosphate (R03223, EC 2.5.1.3). Catalysed by thiamine-phosphate pyrophosphorylase: thiE (O2T12_06605).

[Thiamine biosynthesis, prokaryotes, AIR (+ DXP/tyrosine) => TMP/TPP (module M00127, partly present)]
(1) Sulfur-carrier protein => Adenylyl-[sulfur-carrier protein]. Reaction R07459.
(2) Adenylyl-[sulfur-carrier protein] => Thiocarboxy-[sulfur-carrier protein]. [Enzyme]-S-sulfanylcysteine + Adenylyl-[sulfur-carrier protein] + Reduced acceptor <=> AMP + Thiocarboxy-[sulfur-carrier protein] + [Enzyme]-cysteine + Acceptor (R07461, EC 2.8.1.4). Catalysed by tRNA uracil 4-sulfurtransferase: thiI (O2T12_04710).
(3) New starting compound: L-Tyrosine => Iminoglycine. L-Tyrosine + S-Adenosyl-L-methionine + Reduced acceptor <=> Iminoglycine + 4-Cresol + 5'-Deoxyadenosine + L-Methionine + Acceptor (R10246, EC 4.1.99.19). Catalysed by 2-iminoacetate synthase: thiH (O2T12_18590).
(4) 1-Deoxy-D-xylulose 5-phosphate + Iminoglycine + Thiocarboxy-[sulfur-carrier protein] => 2-[(2R,5Z)-2-Carboxy-4-methylthiazol-5(2H)-ylidene]ethyl phosphate. 1-Deoxy-D-xylulose 5-phosphate + Iminoglycine + Thiocarboxy-[sulfur-carrier protein] <=> 2-[(2R,5Z)-2-Carboxy-4-methylthiazol-5(2H)-ylidene]ethyl phosphate + Sulfur-carrier protein + 2 H2O (R10247, EC 2.8.1.10). Catalysed by thiazole synthase: O2T12_18585.
(5) 2-[(2R,5Z)-2-Carboxy-4-methylthiazol-5(2H)-ylidene]ethyl phosphate => 2-(2-Carboxy-4-methylthiazol-5-yl)ethyl phosphate. Reaction R09977.
(6) New starting compound: Aminoimidazole ribotide => 4-Amino-2-methyl-5-(phosphooxymethyl)pyrimidine. Aminoimidazole ribotide + S-Adenosyl-L-methionine <=> 4-Amino-2-methyl-5-(phosphooxymethyl)pyrimidine + 5'-Deoxyadenosine + L-Methionine + Formate + CO (R03472, EC 4.1.99.17). Catalysed by phosphomethylpyrimidine synthase: thiC (O2T12_03060).
(7) 4-Amino-2-methyl-5-(phosphooxymethyl)pyrimidine => 4-Amino-5-hydroxymethyl-2-methylpyrimidine diphosphate. Reaction R04509 (thiD), as in step 3 of module M00899.
(8) 4-Amino-5-hydroxymethyl-2-methylpyrimidine diphosphate + 2-(2-Carboxy-4-methylthiazol-5-yl)ethyl phosphate => Thiamin monophosphate. 4-Amino-5-hydroxymethyl-2-methylpyrimidine diphosphate + 2-(2-Carboxy-4-methylthiazol-5-yl)ethyl phosphate <=> Thiamin monophosphate + Diphosphate + CO2 (R10712, EC 2.5.1.3). Catalysed by thiamine-phosphate pyrophosphorylase: thiE.
(9) Thiamin monophosphate => Thiamin diphosphate. ATP + Thiamin monophosphate <=> ADP + Thiamin diphosphate (R00617, EC 2.7.4.16). Catalysed by thiamine-monophosphate kinase: thiL (O2T12_20330).

[Further reactions]
- Thiamin monophosphate => Thiamine. Thiamin monophosphate + H2O <=> Thiamine + Orthophosphate (R02135, EC 3.1.3.100). Catalysed by ribosome biogenesis GTPase / thiamine phosphate phosphatase: rsgA (O2T12_22875).
- Thiamin diphosphate => Thiamin monophosphate. Thiamin diphosphate + H2O <=> Thiamin monophosphate + Orthophosphate (R00615, EC 3.6.1.-). Catalysed by ribosome biogenesis GTPase / thiamine phosphate phosphatase: rsgA.
- Thiamin diphosphate => Thiamin triphosphate. Thiamin diphosphate + ADP <=> Thiamin triphosphate + AMP (R11319, EC 2.7.4.3). Catalysed by adenylate kinase: adk (O2T12_20410).
- Thiamine => 4-Amino-5-hydroxymethyl-2-methylpyrimidine + 5-(2-Hydroxyethyl)-4-methylthiazole. Thiamine + H2O <=> 4-Amino-5-hydroxymethyl-2-methylpyrimidine + 5-(2-Hydroxyethyl)-4-methylthiazole + H+ (R02133, EC 3.5.99.2). Catalysed by thiaminase (transcriptional activator TenA): O2T12_04065.
- 4-Amino-5-aminomethyl-2-methylpyrimidine => 4-Amino-5-hydroxymethyl-2-methylpyrimidine. 4-Amino-5-aminomethyl-2-methylpyrimidine + H2O <=> 4-Amino-5-hydroxymethyl-2-methylpyrimidine + Ammonia (R09993, EC 3.5.99.2). Catalysed by thiaminase (transcriptional activator TenA): O2T12_04065.
- D-Glyceraldehyde 3-phosphate + Pyruvate => 1-Deoxy-D-xylulose 5-phosphate. Pyruvate + D-Glyceraldehyde 3-phosphate <=> 1-Deoxy-D-xylulose 5-phosphate + CO2 (R05636, EC 2.2.1.7). Catalysed by 1-deoxy-D-xylulose-5-phosphate synthase: dxs (O2T12_20350).
- [Enzyme]-cysteine + L-Cysteine => [Enzyme]-S-sulfanylcysteine. [Enzyme]-cysteine + L-Cysteine <=> [Enzyme]-S-sulfanylcysteine + L-Alanine (R07460, EC 2.8.1.7). Catalysed by cysteine desulfurase: O2T12_10795.

[Modules complete in this genome]
- Thiamine salvage pathway, HMP/HET => TMP (M00899)
